Pathway: ABC transporters - Agaricus bisporus var. bisporus H97
KEGG pathway abv02010
Organism: Agaricus bisporus var. bisporus H97 (Eukaryotes > Fungi > Basidiomycetes > Agaricomycetes)
Genes are placed on KEGG's reference pathway by orthology. The organism may not use every step.
Class: Environmental Information Processing > Membrane transport

The ATP-binding cassette (ABC) transporters form one of the largest known protein families, and are widespread in bacteria, archaea, and eukaryotes. They couple ATP hydrolysis to active transport of a wide variety of substrates such as ions, sugars, lipids, sterols, peptides, proteins, and drugs. The structure of a prokaryotic ABC transporter usually consists of three components; typically two integral membrane proteins each having six transmembrane segments, two peripheral proteins that bind and hydrolyze ATP, and a periplasmic (or lipoprotein) substrate-binding protein. Many of the genes for the three components form operons as in fact observed in many bacterial and archaeal genomes. On the other hand, in a typical eukaryotic ABC transporter, the membrane spanning protein and the ATP-binding protein are fused, forming a multi-domain protein with the membrane-spanning domain (MSD) and the nucleotide-binding domain (NBD).

Genes
AGABI2DRAFT_196444 (AGABI2DRAFT196444): hypothetical protein [K05643]
AGABI2DRAFT_205017 (AGABI2DRAFT205017): hypothetical protein [K05657]
AGABI2DRAFT_207384 (AGABI2DRAFT207384): hypothetical protein [K05658; EC 7.6.2.2]
AGABI2DRAFT_180250 (AGABI2DRAFT180250): hypothetical protein [K05658; EC 7.6.2.2]
AGABI2DRAFT_188750 (AGABI2DRAFT188750): hypothetical protein [K05658; EC 7.6.2.2]
AGABI2DRAFT_184231 (AGABI2DRAFT184231): hypothetical protein [K05662]
AGABI2DRAFT_151707 (AGABI2DRAFT151707): hypothetical protein [K05665; EC 7.6.2.3]
AGABI2DRAFT_211067 (AGABI2DRAFT211067): hypothetical protein [K05665; EC 7.6.2.3]
AGABI2DRAFT_147969 (AGABI2DRAFT147969): hypothetical protein [K15628; EC 7.6.2.4]
AGABI2DRAFT_208552 (AGABI2DRAFT208552): hypothetical protein [K15628; EC 7.6.2.4]
AGABI2DRAFT_201895 (AGABI2DRAFT201895): hypothetical protein [K05681]
AGABI2DRAFT_149026 (AGABI2DRAFT149026): hypothetical protein [K05681]
AGABI2DRAFT_187123 (AGABI2DRAFT187123): hypothetical protein [K08711]
AGABI2DRAFT_121012 (AGABI2DRAFT121012): hypothetical protein [K08712]
